One subsystem of AGORA 1.03 Pseudoramibacter alactolyticus ATCC 23263, a genome-scale metabolic model of Pseudoramibacter alactolyticus ATCC 23263: 34 reactions and 35 genes.

- ATP + Cobinamide + proton ⇌ Adenosyl cobinamide + triphosphate(5-) in the cytosol. Cobinamide adenyltransferase (EC 2.5.1.17), encoded by unknown gene.
- Adenosyl cobinamide + ATP → Adenosyl cobinamide phosphate + ADP + proton in the cytosol. Adenosyl cobinamide kinase (EC 2.7.1.156), encoded by g.3589.peg.915 or g.3589.peg.246.
- Adenosyl cobinamide phosphate + GTP + proton → Adenosine-GDP-cobinamide + Diphosphate in the cytosol. Adenosyl cobinamide phosphate guanyltransferase (EC 2.7.7.62), encoded by 887929.3.peg.1078.
- Adenosine-GDP-cobinamide + N1-(alpha-D-ribosyl)-5,6-dimethylbenzimidazole → Adenosylcobalamin + GMP + proton in the cytosol. Adenosylcobalamin 5-phosphate synthase (EC 2.7.8.26), encoded by 887929.3.peg.422.
- Adenosyl cobinamide + GTP → Adenosyl cobinamide phosphate + GDP + proton in the cytosol. Adenosyl cobinamide kinase (GTP), encoded by g.3589.peg.915 or g.3589.peg.246.
- 2 Cob(I)alamin + proton + Nicotinamide adenine dinucleotide ⇌ 2 Cob(II)alamin + Nicotinamide adenine dinucleotide - reduced in the cytosol. NADH cobIIalamin oxidoreductase, encoded by g.3589.peg.863 or g.3589.peg.860.
- S-Adenosyl-L-methionine + Precorrin 3B → S-Adenosyl-L-homocysteine + 3 proton + Precorrin 4 in the cytosol. precorrin-3B C17-methyltransferase (EC 2.1.1.131), encoded by g.3589.peg.370.
- S-Adenosyl-L-methionine + Precorrin 1 ⇌ S-Adenosyl-L-homocysteine + dihydrosirohydrochlorin in the cytosol. S adenosyl L methionine precorrin 1 C methyltransferase, encoded by g.3589.peg.792 or g.3589.peg.435.
- S-Adenosyl-L-methionine + Uroporphyrinogen III ⇌ S-Adenosyl-L-homocysteine + proton + Precorrin 1 in the cytosol. S adenosyl L methionine uroporphyrinogen III C methyltransferase, encoded by g.3589.peg.435 or g.3589.peg.792.
- S-Adenosyl-L-methionine + dihydrosirohydrochlorin → S-Adenosyl-L-homocysteine + proton + Precorrin 3 A in the cytosol. precorrin-2 C20-methyltransferase (EC 2.1.1.130), encoded by g.3589.peg.846.
- Co2+ + dihydrosirohydrochlorin → cobalt-precorrin 2 + 3 proton in the cytosol. sirohydrochlorin cobaltochelatase (EC 4.99.1.3), encoded by 887929.3.peg.1086 or 887929.3.peg.1091.
- S-Adenosyl-L-methionine + cobalt-precorrin 2 → S-Adenosyl-L-homocysteine + cobalt-precorrin 3 + proton in the cytosol. precorrin-2 C20-methyltransferase (EC 2.1.1.151), encoded by 887929.3.peg.1097.
- S-Adenosyl-L-methionine + cobalt-precorrin 3 → S-Adenosyl-L-homocysteine + cobalt-precorrin 4 in the cytosol. precorrin-3B C17-methyltransferase (EC 2.1.1.131), encoded by 887929.3.peg.1083 or 887929.3.peg.1084.
- S-Adenosyl-L-methionine + cobalt-precorrin 4 → S-Adenosyl-L-homocysteine + cobalt-precorrin 5 + proton in the cytosol. precorrin-4 C11-methyltransferase (EC 2.1.1.133), encoded by 887929.3.peg.1085.
- cobalt-precorrin 5 + Water → acetaldehyde + Cobalt-precorrin-5b + proton in the cytosol. Precorrin-5 C1-methyltransferase, step 1, encoded by g.3589.peg.719.
- S-Adenosyl-L-methionine + Cobalt-precorrin-5b → S-Adenosyl-L-homocysteine + cobalt-precorrin 6 in the cytosol. Precorrin-5 C1-methyltransferase, step 2, encoded by g.3589.peg.417.
- cobalt-precorrin 6 + proton + Nicotinamide adenine dinucleotide phosphate - reduced → cobalt-dihydro-precorrin 6 + Nicotinamide adenine dinucleotide phosphate in the cytosol. precorrin-6A reductase (EC 1.3.1.54), encoded by 887929.3.peg.1082.
- 2 S-Adenosyl-L-methionine + cobalt-dihydro-precorrin 6 → 2 S-Adenosyl-L-homocysteine + carbon dioxide + cobalt-precorrin 8 + proton in the cytosol. precorrin-6Y C5,15-methyltransferase (decarboxylating) (EC 2.1.1.132), encoded by 887929.3.peg.1094.
- cobalt-precorrin 8 ⇌ Cobyrinate in the cytosol. precorrin-8X methylmutase (EC 5.4.99.60), encoded by 887929.3.peg.1098.
- 2 ATP + Cobyrinate + 2 L-glutamine + Water → 2 ADP + Cob(II)yrinate a,c diamide + 2 L-glutamate(1-) + proton + Diphosphate in the cytosol. Cob(II)yrinate a,c-diamide synthase (glutamine-hydrolysing), encoded by 887929.3.peg.1100.
- 2 Cob(II)yrinate a,c diamide + Nicotinamide adenine dinucleotide - reduced → 2 Cob(I)yrinate a,c diamide + proton + Nicotinamide adenine dinucleotide in the cytosol. cob(II)yrinic acid a,c-diamide reductase, encoded by 887929.3.peg.1116 or 887929.3.peg.1468.
- ATP + Cob(I)yrinate a,c diamide + proton → Adenosyl cobyrinate diamide + triphosphate(5-) in the cytosol. cob(I)yrinic acid a,c-diamide adenosyltransferase (EC 2.5.1.17), encoded by 887929.3.peg.1116 or 887929.3.peg.1468.
- Adenosyl cobyrinate diamide + 4 ATP + 4 L-glutamine + 4 Water → adenosyl-cobyric acid + 4 ADP + 4 L-glutamate(1-) + 4 proton + 4 hydrogenphosphate in the cytosol. adenosylcobyric acid synthase (glutamine-hydrolysing) (EC 6.3.5.10), encoded by 887929.3.peg.1081.
- adenosyl-cobyric acid + 1-Aminopropan-2-ol + ATP → Adenosyl cobinamide + ADP + proton + hydrogenphosphate in the cytosol. adenosylcobinamide-phosphate synthase (EC 6.3.1.10), encoded by g.3589.peg.10.
- adenosyl-cobyric acid + D-1-Aminopropan-2-ol O-phosphate + ATP → Adenosyl cobinamide phosphate + ADP + proton + hydrogenphosphate in the cytosol. adenosylcobinamide-phosphate synthase (EC 6.3.1.10), encoded by 887929.3.peg.1080.
- S-Adenosyl-L-methionine + Precorrin 4 → S-Adenosyl-L-homocysteine + proton + Precorrin 5 in the cytosol. precorrin-4 C11-methyltransferase (EC 2.1.1.133), encoded by g.3589.peg.655.
- proton + Nicotinamide adenine dinucleotide phosphate - reduced + Precorrin 6A → Nicotinamide adenine dinucleotide phosphate + Precorrin 6B in the cytosol. precorrin-6A reductase (EC 1.3.1.54), encoded by g.3589.peg.491.
- 2 S-Adenosyl-L-methionine + Precorrin 6B → 2 S-Adenosyl-L-homocysteine + carbon dioxide + 2 proton + Precorrin 8 in the cytosol. precorrin-6Y C5,15-methyltransferase (decarboxylating) (EC 2.1.1.132), encoded by g.3589.peg.687 or g.3589.peg.687.
- proton + Precorrin 8 → Hydrogenobyrinate in the cytosol. precorrin-8X methylmutase (EC 5.4.99.61), encoded by g.3589.peg.233 or g.3589.peg.973.
- 2 ATP + 2 L-glutamine + Water + Hydrogenobyrinate → 2 ADP + 2 L-glutamate(1-) + proton + Hydrogenobyrinate a,c diamide + Diphosphate in the cytosol. Hydrogenobyrinate  <=> Hydrogenobyrinate a,c diamide, encoded by g.3589.peg.275.
- N1-(5-Phospho-alpha-D-ribosyl)-5,6-dimethylbenzimidazole + Water → hydrogenphosphate + N1-(alpha-D-ribosyl)-5,6-dimethylbenzimidazole in the cytosol. alpha-ribazole 5-phosphate phosphatase (EC 3.1.3.73), encoded by unknown gene.
- Co2+ + sirohydrochlorin → cobalt-precorrin 2 + proton in the cytosol. sirohydrochlorin cobaltochelatase, irreversible, encoded by g.3589.peg.375.
- Fe2+ + sirohydrochlorin → 3 proton + Siroheme in the cytosol. sirohydrochlorin ferrochelatase (EC 4.99.1.4), encoded by g.3589.peg.792.
- proton + L-Threonine O-3-phosphate → D-1-Aminopropan-2-ol O-phosphate + carbon dioxide in the cytosol. threonine-phosphate decarboxylase, encoded by g.3589.peg.648.

Genes: 887929.3.peg.1078, g.3589.peg.10, 887929.3.peg.1080, 887929.3.peg.1081, g.3589.peg.915, g.3589.peg.246, 887929.3.peg.422, g.3589.peg.863, g.3589.peg.860, 887929.3.peg.1097, 887929.3.peg.1083, 887929.3.peg.1084, 887929.3.peg.1085, g.3589.peg.719, g.3589.peg.417, 887929.3.peg.1094, 887929.3.peg.1082, 887929.3.peg.1098, 887929.3.peg.1116, 887929.3.peg.1468, 887929.3.peg.1100, g.3589.peg.792, g.3589.peg.435, g.3589.peg.655, g.3589.peg.370, g.3589.peg.846, g.3589.peg.491, g.3589.peg.687, g.3589.peg.233, g.3589.peg.973, g.3589.peg.275, 887929.3.peg.1086, 887929.3.peg.1091, g.3589.peg.375, g.3589.peg.648

Subsystem: Vitamin B12 metabolism